Pathway: Metabolic pathways - Naasia aerilata (part 1 of 4)
KEGG pathway naei01100
Organism: Naasia aerilata (Prokaryotes > Bacteria > Actinomycetota > Naasia)
Projected from a reference pathway through KEGG orthologs, so not all of it need apply to this organism.
Only part of this genome's gene assignments is listed here.
Class: Pathway map

[Valine/isoleucine biosynthesis, pyruvate => valine / 2-oxobutanoate => isoleucine (module M00019, complete in this genome)]
1. Pyruvate <=> (S)-2-Acetolactate. (S)-2-Acetolactate + CO2 <=> 2 Pyruvate (R00226, EC 2.2.1.6). Catalysed by acetolactate synthase I/II/III large subunit: GCM126_09660, GCM126_20090; acetolactate synthase I/III small subunit: ilvH (GCM126_20100).
2. (S)-2-Acetolactate <=> 3-Hydroxy-3-methyl-2-oxobutanoic acid (R05071, EC 1.1.1.86). Catalysed by ketol-acid reductoisomerase: ilvC (GCM126_20110).
3. 3-Hydroxy-3-methyl-2-oxobutanoic acid => (R)-2,3-Dihydroxy-3-methylbutanoate. (R)-2,3-Dihydroxy-3-methylbutanoate + NADP+ <=> 3-Hydroxy-3-methyl-2-oxobutanoic acid + NADPH + H+ (R04440, EC 1.1.1.86). Catalysed by ketol-acid reductoisomerase: ilvC.
- Alternative to steps 2-3: (S)-2-Acetolactate => (R)-2,3-Dihydroxy-3-methylbutanoate. (R)-2,3-Dihydroxy-3-methylbutanoate + NADP+ <=> (S)-2-Acetolactate + NADPH + H+ (R04439, EC 1.1.1.86). Catalysed by ketol-acid reductoisomerase: ilvC.
4. (R)-2,3-Dihydroxy-3-methylbutanoate <=> 3-Methyl-2-oxobutanoic acid. (R)-2,3-Dihydroxy-3-methylbutanoate <=> 3-Methyl-2-oxobutanoic acid + H2O (R04441, EC 4.2.1.9). Catalysed by dihydroxy-acid dehydratase: ilvD (GCM126_20080).
5. 3-Methyl-2-oxobutanoic acid <=> L-Valine. L-Valine + 2-Oxoglutarate <=> 3-Methyl-2-oxobutanoic acid + L-Glutamate (R01214, EC 2.6.1.42). Catalysed by branched-chain amino acid aminotransferase: ilvE (GCM126_20240).
6. New starting compound: 2-Oxobutanoate <=> (S)-2-Aceto-2-hydroxybutanoate. Pyruvate + 2-Oxobutanoate <=> (S)-2-Aceto-2-hydroxybutanoate + CO2 (R08648, EC 2.2.1.6). Catalysed by acetolactate synthase I/II/III large subunit: GCM126_09660, GCM126_20090; acetolactate synthase I/III small subunit: ilvH.
7. (S)-2-Aceto-2-hydroxybutanoate <=> (R)-3-Hydroxy-3-methyl-2-oxopentanoate (R05069, EC 1.1.1.86). Catalysed by ketol-acid reductoisomerase: ilvC.
8. (R)-3-Hydroxy-3-methyl-2-oxopentanoate => (R)-2,3-Dihydroxy-3-methylpentanoate. (R)-2,3-Dihydroxy-3-methylpentanoate + NADP+ <=> (R)-3-Hydroxy-3-methyl-2-oxopentanoate + NADPH + H+ (R05068, EC 1.1.1.86). Catalysed by ketol-acid reductoisomerase: ilvC.
9. (R)-2,3-Dihydroxy-3-methylpentanoate <=> (S)-3-Methyl-2-oxopentanoic acid. (R)-2,3-Dihydroxy-3-methylpentanoate <=> (S)-3-Methyl-2-oxopentanoic acid + H2O (R05070, EC 4.2.1.9). Catalysed by dihydroxy-acid dehydratase: ilvD.
10. (S)-3-Methyl-2-oxopentanoic acid <=> L-Isoleucine. L-Isoleucine + 2-Oxoglutarate <=> (S)-3-Methyl-2-oxopentanoic acid + L-Glutamate (R02199, EC 2.6.1.42). Catalysed by branched-chain amino acid aminotransferase: ilvE.

[Histidine biosynthesis, PRPP => histidine (module M00026, complete in this genome)]
1. 5-Phospho-alpha-D-ribose 1-diphosphate <=> 1-(5-Phospho-D-ribosyl)-ATP. 1-(5-Phospho-D-ribosyl)-ATP + Diphosphate <=> ATP + 5-Phospho-alpha-D-ribose 1-diphosphate (R01071, EC 2.4.2.17). Catalysed by ATP phosphoribosyltransferase: hisG (GCM126_28970).
2. 1-(5-Phospho-D-ribosyl)-ATP <=> Phosphoribosyl-AMP. 1-(5-Phospho-D-ribosyl)-ATP + H2O <=> Phosphoribosyl-AMP + Diphosphate (R04035, EC 3.6.1.31). Catalysed by phosphoribosyl-ATP pyrophosphohydrolase: hisE (GCM126_28960).
3. Phosphoribosyl-AMP <=> 5-(5-Phospho-D-ribosylaminoformimino)-1-(5-phosphoribosyl)-imidazole-4-carboxamide. Phosphoribosyl-AMP + H2O <=> 5-(5-Phospho-D-ribosylaminoformimino)-1-(5-phosphoribosyl)-imidazole-4-carboxamide (R04037, EC 3.5.4.19). Catalysed by phosphoribosyl-AMP cyclohydrolase: hisI (GCM126_28990).
4. 5-(5-Phospho-D-ribosylaminoformimino)-1-(5-phosphoribosyl)-imidazole-4-carboxamide <=> N-(5'-Phospho-D-1'-ribulosylformimino)-5-amino-1-(5''-phospho-D-ribosyl)-4-imidazolecarboxamide. Reaction R04640.
5. N-(5'-Phospho-D-1'-ribulosylformimino)-5-amino-1-(5''-phospho-D-ribosyl)-4-imidazolecarboxamide <=> D-erythro-1-(Imidazol-4-yl)glycerol 3-phosphate. N-(5'-Phospho-D-1'-ribulosylformimino)-5-amino-1-(5''-phospho-D-ribosyl)-4-imidazolecarboxamide + L-Glutamine <=> D-erythro-1-(Imidazol-4-yl)glycerol 3-phosphate + 1-(5'-Phosphoribosyl)-5-amino-4-imidazolecarboxamide + L-Glutamate (R04558, EC 4.3.2.10). Catalysed by imidazole glycerol-phosphate synthase subunit HisF: hisF (GCM126_28980); imidazole glycerol-phosphate synthase subunit HisH: hisH (GCM126_34800).
6. D-erythro-1-(Imidazol-4-yl)glycerol 3-phosphate <=> 3-(Imidazol-4-yl)-2-oxopropyl phosphate. D-erythro-1-(Imidazol-4-yl)glycerol 3-phosphate <=> 3-(Imidazol-4-yl)-2-oxopropyl phosphate + H2O (R03457, EC 4.2.1.19). Catalysed by imidazoleglycerol-phosphate dehydratase: hisB (GCM126_34810).
7. 3-(Imidazol-4-yl)-2-oxopropyl phosphate <=> L-Histidinol phosphate. L-Histidinol phosphate + 2-Oxoglutarate <=> 3-(Imidazol-4-yl)-2-oxopropyl phosphate + L-Glutamate (R03243, EC 2.6.1.9). Catalysed by histidinol-phosphate aminotransferase: pat (GCM126_12560).
8. L-Histidinol phosphate <=> L-Histidinol. L-Histidinol phosphate + H2O <=> L-Histidinol + Orthophosphate (R03013, EC 3.1.3.15). Catalysed by histidinol-phosphatase: GCM126_02160.
9. L-Histidinol <=> L-Histidinal. L-Histidinol + NAD+ <=> L-Histidinal + NADH + H+ (R03012, EC 1.1.1.23). Catalysed by histidinol dehydrogenase: hisD (GCM126_32470).
10. L-Histidinal <=> L-Histidine. L-Histidinal + H2O + NAD+ <=> L-Histidine + NADH + H+ (R01163, EC 1.1.1.23). Catalysed by histidinol dehydrogenase: hisD.

[Deoxyribonucleotide biosynthesis, ADP/GDP/CDP/UDP => dATP/dGTP/dCTP/dUTP (module M00053, complete in this genome)]
1. ADP <=> dADP. dADP + Thioredoxin disulfide + H2O <=> Thioredoxin + ADP (R02017, EC 1.17.4.1). Catalysed by ribonucleoside-diphosphate reductase alpha chain: nrdA (GCM126_06560); ribonucleoside-diphosphate reductase beta chain: nrdB (GCM126_06550).
2. dADP <=> dATP. ATP + dADP <=> ADP + dATP (R01137, EC 2.7.4.6). Catalysed by nucleoside-diphosphate kinase: ndk (GCM126_24730).
3. New starting compound: GDP <=> dGDP. dGDP + Thioredoxin disulfide + H2O <=> GDP + Thioredoxin (R02019, EC 1.17.4.1). Catalysed by ribonucleoside-diphosphate reductase alpha chain: nrdA; ribonucleoside-diphosphate reductase beta chain: nrdB.
4. dGDP <=> dGTP. ATP + dGDP <=> ADP + dGTP (R01857, EC 2.7.4.6). Catalysed by nucleoside-diphosphate kinase: ndk.
5. New starting compound: CDP <=> dCDP. dCDP + Thioredoxin disulfide + H2O <=> Thioredoxin + CDP (R02024, EC 1.17.4.1). Catalysed by ribonucleoside-diphosphate reductase alpha chain: nrdA; ribonucleoside-diphosphate reductase beta chain: nrdB.
6. dCDP <=> dCTP. ATP + dCDP <=> ADP + dCTP (R02326, EC 2.7.4.6). Catalysed by nucleoside-diphosphate kinase: ndk.
7. New starting compound: UDP <=> dUDP. dUDP + Thioredoxin disulfide + H2O <=> Thioredoxin + UDP (R02018, EC 1.17.4.1). Catalysed by ribonucleoside-diphosphate reductase alpha chain: nrdA; ribonucleoside-diphosphate reductase beta chain: nrdB.
8. dUDP <=> dUTP. ATP + dUDP <=> ADP + dUTP (R02331, EC 2.7.4.6). Catalysed by nucleoside-diphosphate kinase: ndk.

[Gluconeogenesis, oxaloacetate => fructose-6P (module M00003, complete in this genome)]
1. Oxaloacetate <=> Phosphoenolpyruvate. GTP + Oxaloacetate <=> GDP + Phosphoenolpyruvate + CO2 (R00431, EC 4.1.1.32). Catalysed by phosphoenolpyruvate carboxykinase (GTP): pckG (GCM126_14370). Alternatively: ITP + Oxaloacetate <=> IDP + Phosphoenolpyruvate + CO2 (R00726, EC 4.1.1.32). Catalysed by phosphoenolpyruvate carboxykinase (GTP): pckG.
2. Phosphoenolpyruvate <=> 2-Phospho-D-glycerate. 2-Phospho-D-glycerate <=> Phosphoenolpyruvate + H2O (R00658, EC 4.2.1.11). Catalysed by enolase 1/2/3: eno1 (GCM126_05960).
3. 2-Phospho-D-glycerate <=> 3-Phospho-D-glycerate (R01518, EC 5.4.2.11). Catalysed by 2,3-bisphosphoglycerate-dependent phosphoglycerate mutase: gpmA (GCM126_07720).
4. 3-Phospho-D-glycerate <=> 3-Phospho-D-glyceroyl phosphate. ATP + 3-Phospho-D-glycerate <=> ADP + 3-Phospho-D-glyceroyl phosphate (R01512, EC 2.7.2.3). Catalysed by phosphoglycerate kinase: pgk (GCM126_29350).
5. 3-Phospho-D-glyceroyl phosphate <=> D-Glyceraldehyde 3-phosphate. D-Glyceraldehyde 3-phosphate + Orthophosphate + NAD+ <=> 3-Phospho-D-glyceroyl phosphate + NADH + H+ (R01061, EC 1.2.1.12). Catalysed by glyceraldehyde 3-phosphate dehydrogenase (phosphorylating): gapA (GCM126_29340).
6. D-Glyceraldehyde 3-phosphate <=> Glycerone phosphate (R01015, EC 5.3.1.1). Catalysed by triosephosphate isomerase (TIM): GCM126_29370.
7. Glycerone phosphate + D-Glyceraldehyde 3-phosphate <=> D-Fructose 1,6-bisphosphate. D-Fructose 1,6-bisphosphate <=> Glycerone phosphate + D-Glyceraldehyde 3-phosphate (R01068, EC 4.1.2.13). Catalysed by fructose-bisphosphate aldolase, class II: fba (GCM126_05630).
8. D-Fructose 1,6-bisphosphate <=> D-Fructose 6-phosphate. Reaction R00762.

[Lysine biosynthesis, succinyl-DAP pathway, aspartate => lysine (module M00016, complete in this genome)]
1. L-Aspartate <=> 4-Phospho-L-aspartate. Reaction R00480.
2. 4-Phospho-L-aspartate <=> L-Aspartate 4-semialdehyde. L-Aspartate 4-semialdehyde + Orthophosphate + NADP+ <=> 4-Phospho-L-aspartate + NADPH + H+ (R02291, EC 1.2.1.11). Catalysed by aspartate-semialdehyde dehydrogenase: asd (GCM126_16550).
3. L-Aspartate 4-semialdehyde <=> (2S,4S)-4-Hydroxy-2,3,4,5-tetrahydrodipicolinate. L-Aspartate 4-semialdehyde + Pyruvate <=> (2S,4S)-4-Hydroxy-2,3,4,5-tetrahydrodipicolinate + H2O (R10147, EC 4.3.3.7). Catalysed by 4-hydroxy-tetrahydrodipicolinate synthase: GCM126_35080.
4. (2S,4S)-4-Hydroxy-2,3,4,5-tetrahydrodipicolinate <=> 2,3,4,5-Tetrahydrodipicolinate. 2,3,4,5-Tetrahydrodipicolinate + NAD+ + H2O <=> (2S,4S)-4-Hydroxy-2,3,4,5-tetrahydrodipicolinate + NADH + H+ (R04198, EC 1.17.1.8). Catalysed by 4-hydroxy-tetrahydrodipicolinate reductase: dapB (GCM126_35140). Alternatively: 2,3,4,5-Tetrahydrodipicolinate + NADP+ + H2O <=> (2S,4S)-4-Hydroxy-2,3,4,5-tetrahydrodipicolinate + NADPH + H+ (R04199, EC 1.17.1.8). Catalysed by 4-hydroxy-tetrahydrodipicolinate reductase: dapB.
5. 2,3,4,5-Tetrahydrodipicolinate <=> N-Succinyl-2-L-amino-6-oxoheptanedioate. Succinyl-CoA + 2,3,4,5-Tetrahydrodipicolinate + H2O <=> CoA + N-Succinyl-2-L-amino-6-oxoheptanedioate (R04365, EC 2.3.1.117). Catalysed by 2,3,4,5-tetrahydropyridine-2,6-dicarboxylate N-succinyltransferase: dapD (GCM126_05050).
6. N-Succinyl-2-L-amino-6-oxoheptanedioate <=> N-Succinyl-LL-2,6-diaminoheptanedioate. N-Succinyl-LL-2,6-diaminoheptanedioate + 2-Oxoglutarate <=> N-Succinyl-2-L-amino-6-oxoheptanedioate + L-Glutamate (R04475, EC 2.6.1.17). Catalysed by acetylornithine/N-succinyldiaminopimelate aminotransferase: GCM126_34630.
7. N-Succinyl-LL-2,6-diaminoheptanedioate <=> LL-2,6-Diaminoheptanedioate. Reaction R02734.
8. LL-2,6-Diaminoheptanedioate <=> meso-2,6-Diaminoheptanedioate (R02735, EC 5.1.1.7). Catalysed by diaminopimelate epimerase: dapF (GCM126_34880).
9. meso-2,6-Diaminoheptanedioate <=> L-Lysine. meso-2,6-Diaminoheptanedioate <=> L-Lysine + CO2 (R00451, EC 4.1.1.20). Catalysed by diaminopimelate decarboxylase: lysA (GCM126_01390).

[Pyrimidine deoxyribonucleotide biosynthesis, UDP => dTTP (module M00938, complete in this genome)]
1. UDP <=> dUDP. Reaction R02018 (nrdA, nrdB), as in step 7 of module M00053.
2. dUDP <=> dUTP. Reaction R02331 (ndk), as in step 8 of module M00053.
3. dUTP <=> dUMP. dUTP + H2O <=> dUMP + Diphosphate (R02100, EC 3.6.1.23). Catalysed by dUTP diphosphatase: dut (GCM126_27910).
4. dUMP <=> dTMP. 5,10-Methylenetetrahydrofolate + dUMP + NADPH + H+ <=> Tetrahydrofolate + dTMP + NADP+ (R06613, EC 2.1.1.148). Catalysed by thymidylate synthase (FAD): thyX (GCM126_35110).
5. dTMP <=> dTDP. ATP + dTMP <=> ADP + dTDP (R02094, EC 2.7.4.9). Catalysed by dTMP kinase: GCM126_16800.
6. dTDP <=> dTTP. ATP + dTDP <=> ADP + dTTP (R02093, EC 2.7.4.6). Catalysed by nucleoside-diphosphate kinase: ndk.

[Ornithine biosynthesis, glutamate => ornithine (module M00028, complete in this genome)]
1. L-Glutamate <=> N-Acetyl-L-glutamate. Acetyl-CoA + L-Glutamate <=> CoA + N-Acetyl-L-glutamate (R00259, EC 2.3.1.1). Catalysed by glutamate N-acetyltransferase / amino-acid N-acetyltransferase: argJ (GCM126_34660).
2. N-Acetyl-L-glutamate <=> N-Acetyl-L-glutamate 5-phosphate. ATP + N-Acetyl-L-glutamate <=> ADP + N-Acetyl-L-glutamate 5-phosphate (R02649, EC 2.7.2.8). Catalysed by acetylglutamate kinase: GCM126_34640.
3. N-Acetyl-L-glutamate 5-phosphate <=> N-Acetyl-L-glutamate 5-semialdehyde. N-Acetyl-L-glutamate 5-semialdehyde + Orthophosphate + NADP+ <=> N-Acetyl-L-glutamate 5-phosphate + NADPH + H+ (R03443, EC 1.2.1.38). Catalysed by N-acetyl-gamma-glutamyl-phosphate reductase: argC (GCM126_34670).
4. N-Acetyl-L-glutamate 5-semialdehyde <=> N-Acetylornithine. N-Acetylornithine + 2-Oxoglutarate <=> N-Acetyl-L-glutamate 5-semialdehyde + L-Glutamate (R02283, EC 2.6.1.11). Catalysed by acetylornithine/N-succinyldiaminopimelate aminotransferase: GCM126_34630.
5. N-Acetylornithine <=> L-Ornithine. N-Acetylornithine + L-Glutamate <=> L-Ornithine + N-Acetyl-L-glutamate (R02282, EC 2.3.1.35). Catalysed by glutamate N-acetyltransferase / amino-acid N-acetyltransferase: argJ.

[Pyrimidine ribonucleotide biosynthesis, UMP => UDP/UTP,CDP/CTP (module M00052, complete in this genome)]
1. UMP <=> UDP. ATP + UMP <=> ADP + UDP (R00158, EC 2.7.4.22). Catalysed by uridylate kinase: pyrH (GCM126_22860).
2. UDP <=> UTP. ATP + UDP <=> ADP + UTP (R00156, EC 2.7.4.6). Catalysed by nucleoside-diphosphate kinase: ndk.
3. UTP <=> CTP. ATP + UTP + Ammonia <=> ADP + Orthophosphate + CTP (R00571, EC 6.3.4.2). Catalysed by CTP synthase: pyrG (GCM126_34260). Alternatively: ATP + UTP + L-Glutamine + H2O <=> ADP + Orthophosphate + CTP + L-Glutamate (R00573, EC 6.3.4.2). Catalysed by CTP synthase: pyrG.
4. CTP <=> CDP. ATP + CDP <=> ADP + CTP (R00570, EC 2.7.4.6). Catalysed by nucleoside-diphosphate kinase: ndk.

[Citrate cycle, second carbon oxidation, 2-oxoglutarate => oxaloacetate (module M00011, complete in this genome)]
1. 2-Oxoglutarate + Enzyme N6-(lipoyl)lysine => [Dihydrolipoyllysine-residue succinyltransferase] S-succinyldihydrolipoyllysine. 2-Oxoglutarate + Thiamin diphosphate <=> 3-Carboxy-1-hydroxypropyl-ThPP + CO2 (R00621, EC 1.2.4.2). Catalysed by multifunctional 2-oxoglutarate metabolism enzyme: kgd (GCM126_02100). Then: 3-Carboxy-1-hydroxypropyl-ThPP + Enzyme N6-(lipoyl)lysine <=> [Dihydrolipoyllysine-residue succinyltransferase] S-succinyldihydrolipoyllysine + Thiamin diphosphate (R03316, EC 1.2.4.2). Catalysed by multifunctional 2-oxoglutarate metabolism enzyme: kgd. Alternatively: 2-Oxoglutarate + Enzyme N6-(lipoyl)lysine <=> [Dihydrolipoyllysine-residue succinyltransferase] S-succinyldihydrolipoyllysine + CO2 (R01700, EC 1.2.4.2). Catalysed by multifunctional 2-oxoglutarate metabolism enzyme: kgd.
2. [Dihydrolipoyllysine-residue succinyltransferase] S-succinyldihydrolipoyllysine => Succinyl-CoA + Enzyme N6-(dihydrolipoyl)lysine. Succinyl-CoA + Enzyme N6-(dihydrolipoyl)lysine <=> CoA + [Dihydrolipoyllysine-residue succinyltransferase] S-succinyldihydrolipoyllysine (R02570, EC 2.3.1.61). Catalysed by multifunctional 2-oxoglutarate metabolism enzyme: kgd.
3. Enzyme N6-(dihydrolipoyl)lysine <=> Enzyme N6-(lipoyl)lysine. Enzyme N6-(dihydrolipoyl)lysine + NAD+ <=> Enzyme N6-(lipoyl)lysine + NADH + H+ (R07618, EC 1.8.1.4). Catalysed by dihydrolipoyl dehydrogenase: pdhD (GCM126_27170).
4. Succinyl-CoA <=> Succinate. ATP + Succinate + CoA <=> ADP + Orthophosphate + Succinyl-CoA (R00405, EC 6.2.1.5). Catalysed by succinyl-CoA synthetase alpha subunit: sucD (GCM126_08610); succinyl-CoA synthetase beta subunit: GCM126_08630.
5. Succinate <=> Fumarate. Quinone + Succinate <=> Hydroquinone + Fumarate (R02164, EC 1.3.5.1). Catalysed by succinate dehydrogenase flavoprotein subunit: GCM126_17490; succinate dehydrogenase iron-sulfur subunit: GCM126_17480.
6. Fumarate <=> (S)-Malate. (S)-Malate <=> Fumarate + H2O (R01082, EC 4.2.1.2). Catalysed by fumarate hydratase, class II: fumC (GCM126_05700).
7. (S)-Malate <=> Oxaloacetate. (S)-Malate + Quinone <=> Oxaloacetate + Hydroquinone (R00361, EC 1.1.5.4). Catalysed by malate dehydrogenase (quinone): mqo (GCM126_16560).

[Methylcitrate cycle (module M00982, complete in this genome)]
1. Oxaloacetate + Propanoyl-CoA <=> 2-Methylcitrate. 2-Methylcitrate + CoA <=> Propanoyl-CoA + Oxaloacetate + H2O (R00931, EC 2.3.3.5). Catalysed by 2-methylcitrate synthase: GCM126_33090.
2. 2-Methylcitrate <=> 2-Methyl-trans-aconitate. Reaction R11263.
3. 2-Methyl-trans-aconitate <=> (Z)-But-2-ene-1,2,3-tricarboxylate. Reaction R11264.
4. (Z)-But-2-ene-1,2,3-tricarboxylate <=> (2S,3R)-3-Hydroxybutane-1,2,3-tricarboxylate. Reaction R04425.
5. (2S,3R)-3-Hydroxybutane-1,2,3-tricarboxylate <=> Succinate. (2S,3R)-3-Hydroxybutane-1,2,3-tricarboxylate <=> Pyruvate + Succinate (R00409, EC 4.1.3.30). Catalysed by methylisocitrate lyase: prpB (GCM126_33080).
6. Succinate <=> Fumarate. Reaction R02164 (GCM126_17490, GCM126_17480), as in step 5 of module M00011.
7. Fumarate <=> (S)-Malate. Reaction R01082 (fumC), as in step 6 of module M00011.
8. (S)-Malate <=> Oxaloacetate. Reaction R00361 (mqo), as in step 7 of module M00011.

[Citrate cycle, first carbon oxidation, oxaloacetate => 2-oxoglutarate (module M00010, complete in this genome)]
1. Oxaloacetate + Acetyl-CoA <=> Citrate. Citrate + CoA <=> Acetyl-CoA + H2O + Oxaloacetate (R00351, EC 2.3.3.1, 2.3.3.5). Catalysed by citrate synthase: gltA (GCM126_05060), GCM126_33660; 2-methylcitrate synthase: GCM126_33090.
2. Citrate <=> Isocitrate. Reaction R01325 then R01900 or R01324.
3. Isocitrate <=> 2-Oxoglutarate. Isocitrate + NADP+ <=> Oxalosuccinate + NADPH + H+ (R01899, EC 1.1.1.42). Catalysed by isocitrate dehydrogenase: icd (GCM126_08510). Then: Oxalosuccinate <=> 2-Oxoglutarate + CO2 (R00268, EC 1.1.1.42). Catalysed by isocitrate dehydrogenase: icd. Alternatively: Isocitrate + NADP+ <=> 2-Oxoglutarate + CO2 + NADPH + H+ (R00267, EC 1.1.1.42). Catalysed by isocitrate dehydrogenase: icd.

[Pentose phosphate pathway, non-oxidative phase, fructose-6P => ribose-5P (module M00007, complete in this genome)]
1. D-Fructose 6-phosphate + D-Glyceraldehyde 3-phosphate <=> D-Erythrose 4-phosphate + D-Xylulose 5-phosphate (R01067, EC 2.2.1.1). Catalysed by transketolase: GCM126_34440.
2. D-Erythrose 4-phosphate + D-Fructose 6-phosphate <=> Sedoheptulose 7-phosphate + D-Glyceraldehyde 3-phosphate. Sedoheptulose 7-phosphate + D-Glyceraldehyde 3-phosphate <=> D-Erythrose 4-phosphate + D-Fructose 6-phosphate (R08575, EC 2.2.1.2). Catalysed by transaldolase: tal (GCM126_03990), talA (GCM126_29490).
3. Sedoheptulose 7-phosphate + D-Glyceraldehyde 3-phosphate <=> D-Ribose 5-phosphate + D-Xylulose 5-phosphate (R01641, EC 2.2.1.1). Catalysed by transketolase: GCM126_34440.
4. D-Xylulose 5-phosphate <=> D-Ribulose 5-phosphate. D-Ribulose 5-phosphate <=> D-Xylulose 5-phosphate (R01529, EC 5.1.3.1). Catalysed by ribulose-phosphate 3-epimerase: rpe (GCM126_28950).
5. D-Ribulose 5-phosphate <=> D-Ribose 5-phosphate. Reaction R01056.

[Ornithine-ammonia cycle (module M00978, complete in this genome)]
1. Ammonia <=> L-Glutamine. Reaction R00253.
2. L-Glutamine <=> Carbamoyl phosphate. 2 ATP + L-Glutamine + HCO3- + H2O <=> 2 ADP + Orthophosphate + L-Glutamate + Carbamoyl phosphate (R00575, EC 6.3.5.5). Catalysed by carbamoyl-phosphate synthase small subunit: carA (GCM126_28830).
3. Carbamoyl phosphate <=> L-Citrulline. Carbamoyl phosphate + L-Ornithine <=> Orthophosphate + L-Citrulline (R01398, EC 2.1.3.3). Catalysed by ornithine carbamoyltransferase: arcB (GCM126_34610).
4. L-Citrulline <=> N-(L-Arginino)succinate. ATP + L-Citrulline + L-Aspartate <=> AMP + Diphosphate + N-(L-Arginino)succinate (R01954, EC 6.3.4.5). Catalysed by argininosuccinate synthase: argG (GCM126_32190).
5. N-(L-Arginino)succinate <=> L-Arginine. N-(L-Arginino)succinate <=> Fumarate + L-Arginine (R01086, EC 4.3.2.1). Catalysed by argininosuccinate lyase: argH (GCM126_34600).
6. L-Arginine <=> CO2 + Ammonia. Reaction R13308.

[Adenine ribonucleotide biosynthesis, IMP => ADP,ATP (module M00049, complete in this genome)]
1. IMP <=> N6-(1,2-Dicarboxyethyl)-AMP. GTP + IMP + L-Aspartate <=> GDP + Orthophosphate + N6-(1,2-Dicarboxyethyl)-AMP (R01135, EC 6.3.4.4). Catalysed by adenylosuccinate synthase: purA (GCM126_11770).
2. N6-(1,2-Dicarboxyethyl)-AMP <=> AMP. Reaction R01083.
3. AMP <=> ADP. ATP + AMP <=> 2 ADP (R00127, EC 2.7.4.3). Catalysed by adenylate kinase: adk (GCM126_09260).
4. ADP <=> ATP. ATP + NDP <=> ADP + Nucleoside triphosphate (R00331, EC 2.7.4.6). Catalysed by nucleoside-diphosphate kinase: ndk.

[UDP-GlcNAc biosynthesis, prokaryotes, Fru-6P => UDP-GlcNAc (module M00909, complete in this genome)]
1. D-Fructose 6-phosphate <=> D-Glucosamine 6-phosphate. Reaction R00768.
2. D-Glucosamine 6-phosphate <=> alpha-D-Glucosamine 1-phosphate. alpha-D-Glucosamine 1-phosphate <=> D-Glucosamine 6-phosphate (R02060, EC 5.4.2.10). Catalysed by phosphoglucosamine mutase: glmM (GCM126_09040).
3. alpha-D-Glucosamine 1-phosphate <=> N-Acetyl-alpha-D-glucosamine 1-phosphate. Acetyl-CoA + alpha-D-Glucosamine 1-phosphate <=> CoA + N-Acetyl-alpha-D-glucosamine 1-phosphate (R05332, EC 2.3.1.157). Catalysed by bifunctional UDP-N-acetylglucosamine pyrophosphorylase / glucosamine-1-phosphate N-acetyltransferase: glmU (GCM126_06210).
4. N-Acetyl-alpha-D-glucosamine 1-phosphate <=> UDP-N-acetyl-alpha-D-glucosamine. UTP + N-Acetyl-alpha-D-glucosamine 1-phosphate <=> Diphosphate + UDP-N-acetyl-alpha-D-glucosamine (R00416, EC 2.7.7.23). Catalysed by bifunctional UDP-N-acetylglucosamine pyrophosphorylase / glucosamine-1-phosphate N-acetyltransferase: glmU.

[Proline biosynthesis, glutamate => proline (module M00015, complete in this genome)]
1. L-Glutamate <=> L-Glutamyl 5-phosphate. ATP + L-Glutamate <=> ADP + L-Glutamyl 5-phosphate (R00239, EC 2.7.2.11). Catalysed by glutamate 5-kinase: GCM126_24800.
2. L-Glutamyl 5-phosphate <=> L-Glutamate 5-semialdehyde. Reaction R03313.
3. L-Glutamate 5-semialdehyde <=> (S)-1-Pyrroline-5-carboxylate. L-Glutamate 5-semialdehyde <=> (S)-1-Pyrroline-5-carboxylate + H2O (R03314). Non-enzymatic.
4. (S)-1-Pyrroline-5-carboxylate <=> L-Proline. L-Proline + NADP+ <=> (S)-1-Pyrroline-5-carboxylate + NADPH + H+ (R01251, EC 1.5.1.2). Catalysed by pyrroline-5-carboxylate reductase: proC (GCM126_14900).

[UDP-Glc biosynthesis, Glc => UDP-Glc (module M00549, complete in this genome)]
1. alpha-D-Glucose <=> alpha-D-Glucose 6-phosphate. ATP + alpha-D-Glucose <=> ADP + alpha-D-Glucose 6-phosphate (R01786, EC 2.7.1.2). Catalysed by glucokinase: GCM126_08440, GCM126_14750.
2. alpha-D-Glucose 6-phosphate <=> D-Glucose 1-phosphate. Reaction R00959.
3. D-Glucose 1-phosphate <=> UDP-glucose. UTP + D-Glucose 1-phosphate <=> Diphosphate + UDP-glucose (R00289, EC 2.7.7.9). Catalysed by UTP--glucose-1-phosphate uridylyltransferase: GCM126_06880.

[GDP-Man biosynthesis, Fru-6P => GDP-Man (module M01000, complete in this genome)]
1. D-Fructose 6-phosphate <=> D-Mannose 6-phosphate. D-Mannose 6-phosphate <=> D-Fructose 6-phosphate (R00772, EC 5.3.1.8). Catalysed by mannose-6-phosphate isomerase: GCM126_14780, GCM126_18790, GCM126_18800.
2. D-Mannose 6-phosphate <=> D-Mannose 1-phosphate. Reaction R01818.
3. D-Mannose 1-phosphate <=> GDP-mannose. GTP + D-Mannose 1-phosphate <=> Diphosphate + GDP-mannose (R00885, EC 2.7.7.13). Catalysed by mannose-1-phosphate guanylyltransferase: GCM126_17520.

[Pentose phosphate pathway (Pentose phosphate cycle) (module M00004, partly present)]
1. beta-D-Glucose 6-phosphate <=> D-Glucono-1,5-lactone 6-phosphate. Reaction R02736 or R10907.
2. D-Glucono-1,5-lactone 6-phosphate <=> 6-Phospho-D-gluconate. D-Glucono-1,5-lactone 6-phosphate + H2O <=> 6-Phospho-D-gluconate (R02035, EC 3.1.1.31). Catalysed by 6-phosphogluconolactonase: pgl (GCM126_29440).
3. 6-Phospho-D-gluconate <=> D-Ribulose 5-phosphate. 6-Phospho-D-gluconate + NADP+ <=> D-Ribulose 5-phosphate + CO2 + NADPH + H+ (R01528, EC 1.1.1.44). Catalysed by 6-phosphogluconate dehydrogenase: GCM126_06170, GCM126_12870. Alternatively: 6-Phospho-D-gluconate + NAD+ <=> D-Ribulose 5-phosphate + CO2 + NADH + H+ (R10221, EC 1.1.1.343). Catalysed by 6-phosphogluconate dehydrogenase: GCM126_06170, GCM126_12870.
4. D-Ribulose 5-phosphate <=> D-Xylulose 5-phosphate. Reaction R01529 (rpe), as in step 4 of module M00007.
5. From the product of step 3: D-Ribulose 5-phosphate <=> D-Ribose 5-phosphate. Reaction R01056.
6. D-Ribose 5-phosphate + D-Xylulose 5-phosphate <=> Sedoheptulose 7-phosphate + D-Glyceraldehyde 3-phosphate. Reaction R01641 (GCM126_34440), as in step 3 of module M00007.
7. Sedoheptulose 7-phosphate + D-Glyceraldehyde 3-phosphate <=> D-Erythrose 4-phosphate + D-Fructose 6-phosphate. Reaction R08575 (tal, talA), as in step 2 of module M00007.
8. D-Erythrose 4-phosphate + D-Xylulose 5-phosphate <=> D-Fructose 6-phosphate + D-Glyceraldehyde 3-phosphate. Reaction R01067 (GCM126_34440), as in step 1 of module M00007.
9. D-Fructose 6-phosphate <=> alpha-D-Glucose 6-phosphate. alpha-D-Glucose 6-phosphate <=> D-Fructose 6-phosphate (R13199, EC 5.3.1.9). Catalysed by glucose-6-phosphate isomerase: pgi (GCM126_29480).
10. alpha-D-Glucose 6-phosphate <=> beta-D-Glucose 6-phosphate (R02739, EC 5.3.1.9). Catalysed by glucose-6-phosphate isomerase: pgi.

[De novo purine biosynthesis, PRPP + glutamine => IMP (module M00048, partly present)]
1. 5-Phospho-alpha-D-ribose 1-diphosphate + L-Glutamine <=> 5-Phosphoribosylamine. 5-Phosphoribosylamine + Diphosphate + L-Glutamate <=> L-Glutamine + 5-Phospho-alpha-D-ribose 1-diphosphate + H2O (R01072, EC 2.4.2.14). Catalysed by amidophosphoribosyltransferase: purF (GCM126_11560).
2. 5-Phosphoribosylamine <=> 5'-Phosphoribosylglycinamide. Reaction R04144.
3. 5'-Phosphoribosylglycinamide <=> 5'-Phosphoribosyl-N-formylglycinamide. 10-Formyltetrahydrofolate + 5'-Phosphoribosylglycinamide <=> Tetrahydrofolate + 5'-Phosphoribosyl-N-formylglycinamide (R04325, EC 2.1.2.2). Catalysed by phosphoribosylglycinamide formyltransferase 1: purN (GCM126_08590).
4. 5'-Phosphoribosyl-N-formylglycinamide <=> 2-(Formamido)-N1-(5'-phosphoribosyl)acetamidine. ATP + 5'-Phosphoribosyl-N-formylglycinamide + L-Glutamine + H2O <=> ADP + Orthophosphate + 2-(Formamido)-N1-(5'-phosphoribosyl)acetamidine + L-Glutamate (R04463, EC 6.3.5.3). Catalysed by phosphoribosylformylglycinamidine synthase subunit PurS: purS (GCM126_11680); phosphoribosylformylglycinamidine synthase subunit PurQ / glutaminase: purQ (GCM126_11690); phosphoribosylformylglycinamidine synthase subunit PurL: purL (GCM126_11720).
5. 2-(Formamido)-N1-(5'-phosphoribosyl)acetamidine <=> Aminoimidazole ribotide. ATP + 2-(Formamido)-N1-(5'-phosphoribosyl)acetamidine <=> ADP + Orthophosphate + Aminoimidazole ribotide (R04208, EC 6.3.3.1). Catalysed by phosphoribosylformylglycinamidine cyclo-ligase: purM (GCM126_11550).
6. Aminoimidazole ribotide <=> 5-Carboxyamino-1-(5-phospho-D-ribosyl)imidazole. Reaction R07404.
7. 5-Carboxyamino-1-(5-phospho-D-ribosyl)imidazole <=> 1-(5-Phospho-D-ribosyl)-5-amino-4-imidazolecarboxylate (R07405, EC 5.4.99.18). Catalysed by 5-(carboxyamino)imidazole ribonucleotide mutase: purE (GCM126_18050).
8. 1-(5-Phospho-D-ribosyl)-5-amino-4-imidazolecarboxylate <=> 1-(5'-Phosphoribosyl)-5-amino-4-(N-succinocarboxamide)-imidazole. ATP + 1-(5-Phospho-D-ribosyl)-5-amino-4-imidazolecarboxylate + L-Aspartate <=> ADP + Orthophosphate + 1-(5'-Phosphoribosyl)-5-amino-4-(N-succinocarboxamide)-imidazole (R04591, EC 6.3.2.6). Catalysed by phosphoribosylaminoimidazole-succinocarboxamide synthase: purC (GCM126_11620).
9. 1-(5'-Phosphoribosyl)-5-amino-4-(N-succinocarboxamide)-imidazole <=> 1-(5'-Phosphoribosyl)-5-amino-4-imidazolecarboxamide. Reaction R04559.
10. 1-(5'-Phosphoribosyl)-5-amino-4-imidazolecarboxamide <=> 1-(5'-Phosphoribosyl)-5-formamido-4-imidazolecarboxamide. 10-Formyltetrahydrofolate + 1-(5'-Phosphoribosyl)-5-amino-4-imidazolecarboxamide <=> Tetrahydrofolate + 1-(5'-Phosphoribosyl)-5-formamido-4-imidazolecarboxamide (R04560, EC 2.1.2.3). Catalysed by phosphoribosylaminoimidazolecarboxamide formyltransferase / IMP cyclohydrolase: purH (GCM126_08580).
11. 1-(5'-Phosphoribosyl)-5-formamido-4-imidazolecarboxamide <=> IMP. IMP + H2O <=> 1-(5'-Phosphoribosyl)-5-formamido-4-imidazolecarboxamide (R01127, EC 3.5.4.10). Catalysed by phosphoribosylaminoimidazolecarboxamide formyltransferase / IMP cyclohydrolase: purH.
